One subsystem of The Consensus Genome-Scale Metabolic Model of Yeast (saranicolesousa/S4WC), a genome-scale metabolic model of Saccharomyces cerevisiae S288C: 57 reactions and 23 genes.

- ATP [cytoplasm] + glutathione [cytoplasm] + H2O [cytoplasm] => ADP [cytoplasm] + glutathione [vacuole] + H+ [cytoplasm] + phosphate [cytoplasm]. reduced glutathione via ABC system, encoded by YCF1 [YDR135C]. PMID 9729482. MetaNetX MNXR100447.
- glutathione [cytoplasm] <=> glutathione [vacuole]. glutathione transport, encoded by YCF1 [YDR135C] or BPT1 [YLL015W]. PMID 10790694. MetaNetX MNXR100449.
- ATP [cytoplasm] + H2O [cytoplasm] + taurocholic acid [cytoplasm] => ADP [cytoplasm] + H+ [cytoplasm] + phosphate [cytoplasm] + taurocholic acid [vacuole]. taurcholate via ABC system, encoded by YBT1 [YLL048C]. PMID 9182565. MetaNetX MNXR104744.
- glycogen [cytoplasm] => glycogen [vacuole]. glycogen vacuolar 'transport' via autophagy, no gene assigned. PMID 11486014. MetaNetX MNXR100211.
- H+ [vacuole] + L-aspartate [vacuole] => H+ [cytoplasm] + L-aspartate [cytoplasm]. L-aspartate transport, encoded by AVT6 [YER119C]. PMID 11274162. MetaNetX MNXR96106.
- H+ [vacuole] + L-cystine [vacuole] => H+ [cytoplasm] + L-cystine [cytoplasm]. L-cystine transport, encoded by ERS1 [YCR075C]. PMID 11689434. MetaNetX MNXR101034.
- H+ [vacuole] + L-glutamate [vacuole] => H+ [cytoplasm] + L-glutamate [cytoplasm]. L-glutamate transport, encoded by AVT6 [YER119C]. PMID 11274162. MetaNetX MNXR100300.
- H+ [vacuole] + putrescine [cytoplasm] <=> H+ [cytoplasm] + putrescine [vacuole]. putrescine transport, encoded by TPO1 [YLL028W] or TPO4 [YOR273C]. PMID 11171066. MetaNetX MNXR103341.
- H+ [vacuole] + spermidine [cytoplasm] <=> H+ [cytoplasm] + spermidine [vacuole]. spermidine transport, encoded by TPO1 [YLL028W] or TPO4 [YOR273C]. PMID 11171066. MetaNetX MNXR104497.
- H+ [vacuole] + spermine [cytoplasm] <=> H+ [cytoplasm] + spermine [vacuole]. spermine transport, encoded by TPO2 [YGR138C] or TPO1 [YLL028W] or TPO4 [YOR273C] or TPO3 [YPR156C]. PMID 11171066. MetaNetX MNXR104501.
- D-glucose [cytoplasm] <=> D-glucose [vacuole]. glucose transport, vacuolar, encoded by VVS1 [YBR241C]. MetaNetX MNXR100188.
- H+ [cytoplasm] <=> H+ [vacuole]. H+ diffusion, no gene assigned. MetaNetX MNXR100765.
- phosphate [cytoplasm] <=> phosphate [vacuole]. phosphate transport, encoded by PHO91 [YNR013C]. MetaNetX MNXR102871.
- trehalose [cytoplasm] <=> trehalose [vacuole]. trehalose vacuolar transport, no gene assigned. MetaNetX MNXR104933.
- H2O [cytoplasm] <=> H2O [vacuole]. water diffusion, no gene assigned. MetaNetX MNXR98641.
- sodium [vacuole] + potassium [vacuole] + chloride [vacuole] <=> potassium [cytoplasm] + sodium [cytoplasm] + chloride [cytoplasm]. Vacuolar cation-chloride cotransporter 1 (Vacuolar homolog of CCC family protein 1) (EC 3.6.3.7), encoded by VHC1 [YBR235W]. added after new annotation (PR #142)
- D-fructose [cytoplasm] <=> D-fructose [vacuole]. Probable metabolite transport protein YBR241C, encoded by VVS1 [YBR241C]. added after new annotation (PR #142)
- D-galactose [cytoplasm] <=> D-galactose [vacuole]. Probable metabolite transport protein YBR241C, encoded by VVS1 [YBR241C]. added after new annotation (PR #142)
- H2O [vacuole] + Ca(2+) [cytoplasm] + ATP [vacuole] => H+ [vacuole] + phosphate [vacuole] + Ca(2+) [vacuole] + ADP [vacuole]. Calcium-transporting ATPase 2 (EC 3.6.3.8) (Vacuolar Ca(2+)-ATPase), encoded by PMC1 [YGL006W]. added after new annotation (PR #142)
- H+ [cytoplasm] + Ala-Glu [cytoplasm] <=> H+ [vacuole] + Ala-Glu [vacuole]. L-alanyl-L-glutamate transport in via proton symport, no gene assigned. MetaNetX MNXR101006. added after the Biolog update (PR #149); rhea:35131;Ala-Glu_N Source
- H+ [cytoplasm] + Ala-Thr [cytoplasm] <=> H+ [vacuole] + Ala-Thr [vacuole]. Ala-Thr transport via proton symport, no gene assigned. added after the Biolog update (PR #149); Ala-Thr_N Source
- H+ [cytoplasm] + Gly-Met [cytoplasm] <=> H+ [vacuole] + Gly-Met [vacuole]. Gly-Met transport via proton symport, no gene assigned. MetaNetX MNXR137072. added after the Biolog update (PR #149); seed:rxn12552;Gly-Met_N Source
- H+ [cytoplasm] + Gly-Gln [cytoplasm] <=> H+ [vacuole] + Gly-Gln [vacuole]. Gly-Gln transport via proton symport, no gene assigned. MetaNetX MNXR137074. added after the Biolog update (PR #149); seed:rxn12555;Gly-Gln_N Source
- H+ [cytoplasm] + Ala-Gln [cytoplasm] <=> H+ [vacuole] + Ala-Gln [vacuole]. Ala-Gln transport via proton symport, no gene assigned. MetaNetX MNXR137087. added after the Biolog update (PR #149); seed:rxn12568;Ala-Gln_N Source
- H+ [cytoplasm] + Ala-His [cytoplasm] <=> H+ [vacuole] + Ala-His [vacuole]. Ala-His transport via proton symport, no gene assigned. MetaNetX MNXR137107. added after the Biolog update (PR #149); seed:rxn12594;Ala-His_N Source
- H+ [cytoplasm] + Ala-Asp [cytoplasm] <=> H+ [vacuole] + Ala-Asp [vacuole]. ala-L-asp-L transport via proton symport, no gene assigned. MetaNetX MNXR137135. added after the Biolog update (PR #149); seed:rxn12628;Ala-Asp_N Source
- H+ [cytoplasm] + Gly-Glu [cytoplasm] <=> H+ [vacuole] + Gly-Glu [vacuole]. Gly-Glu transport via proton symport (cytosol to vacuole), no gene assigned. added after the Biolog update (PR #149); Gly-Glu_N Source
- L-methionine [cytoplasm] <=> L-methionine [vacuole]. L-methionine transport, vacuoluar, no gene assigned. added after the Biolog update (PR #149); L-methionine_N Source
- L-threonine [cytoplasm] <=> L-threonine [vacuole]. L-threonine transport, vacuoluar, no gene assigned. added after the Biolog update (PR #149); L-threonine_N Source
- H+ [cytoplasm] + Met-Ala [cytoplasm] <=> H+ [vacuole] + Met-Ala [vacuole]. Met-Ala transport via proton symport (cytosol to vacuole), no gene assigned. added after the Biolog update (PR #149); Met-Ala_N Source
- H+ [cytoplasm] + Ala-Leu [cytoplasm] <=> H+ [vacuole] + Ala-Leu [vacuole]. Ala-Leu transport via proton symport (cytosol to vacuole), no gene assigned. added after the Biolog update (PR #149); Ala-Leu_N Source
- H+ [cytoplasm] + Ala-Gly [cytoplasm] <=> H+ [vacuole] + Ala-Gly [vacuole]. L-alanylglycine transport via proton antiport, no gene assigned. MetaNetX MNXR137133. added after the Biolog update (PR #149); seed:rxn12625;Ala-Gly_N Source
- H+ [cytoplasm] + Gly-Asn [cytoplasm] <=> H+ [vacuole] + Gly-Asn [vacuole]. Gly-Asn transport via proton symport, no gene assigned. added after the Biolog update (PR #149); Gly-Asn_N Source
- H+ [cytoplasm] + L-alanine [cytoplasm] <=> H+ [vacuole] + L-alanine [vacuole]. L-alanine transport in via proton symport, no gene assigned. MetaNetX MNXR95704. added after the Biolog update (PR #149); rhea:29443;L-alanine_N Source
- H+ [cytoplasm] + L-glycine [cytoplasm] <=> H+ [vacuole] + L-glycine [vacuole]. Glycine transport (vacuole), no gene assigned. MetaNetX MNXR100368. added after the Biolog update (PR #149); rhea:28899;L-glycine_N Source
- ATP [cytoplasm] + ADP [vacuole] <=> ADP [cytoplasm] + ATP [vacuole]. ATP transport (EC 2.7.4.6), no gene assigned. MetaNetX MNXR96123. added after Gapfilling (PR #185); rhea:34999; unknown transporter
- D-mannose 6-phosphate [cytoplasm] <=> D-mannose 6-phosphate [vacuole]. D-mannose 6-phosphate transport, no gene assigned. MetaNetX MNXR101385. added after Gapfilling (PR #185); seed:rxn08880; unknown transporter
- H+ [vacuole] + polyphosphate [vacuole] <=> H+ [cytoplasm] + polyphosphate [cytoplasm]. polyphosphate transport, v-c, no gene assigned. Volatile esters and polyphosphate curation (PR #337)
- H+ [vacuole] + L-arginine [cytoplasm] => H+ [cytoplasm] + L-arginine [vacuole]. L-arganine transport, encoded by YPQ1 [YOL092W] or VBA2 [YBR293W]. PMID 15572352. MetaNetX MNXR95954.
- L-arginine [vacuole] <=> L-arginine [cytoplasm]. Probable vacuolar amino acid transporter YPQ3 (PQ-loop repeat-containing protein 3) (Protein RTC2) (Restriction of telomere capping protein 2), encoded by RTC2 [YBR147W] or YPQ2 [YDR352W]. added after new annotation (PR #142)
- H+ [vacuole] + L-asparagine [cytoplasm] => H+ [cytoplasm] + L-asparagine [vacuole]. L-asparagine transport, encoded by AVT1 [YJR001W]. PMID 11274162. MetaNetX MNXR96067.
- H+ [vacuole] + L-asparagine [vacuole] => H+ [cytoplasm] + L-asparagine [cytoplasm]. L-aspartate transport, encoded by AVT3 [YKL146W] or AVT4 [YNL101W]. PMID 11274162. MetaNetX MNXR96066.
- H+ [vacuole] + L-glutamine [cytoplasm] => H+ [cytoplasm] + L-glutamine [vacuole]. L-glutamine transport, encoded by AVT1 [YJR001W]. PMID 11274162. MetaNetX MNXR100262.
- H+ [vacuole] + L-glutamine [vacuole] => H+ [cytoplasm] + L-glutamine [cytoplasm]. L-glutamine transport, encoded by AVT3 [YKL146W] or AVT4 [YNL101W]. PMID 11274162. MetaNetX MNXR100260.
- H+ [vacuole] + L-histidine [cytoplasm] => H+ [cytoplasm] + L-histidine [vacuole]. L-histidine transport, vacuolar, encoded by YPQ1 [YOL092W] or VBA2 [YBR293W] or VBA3 [YCL069W] or VBA1 [YMR088C]. PMID 15572352. MetaNetX MNXR100647.
- L-histidine [vacuole] <=> L-histidine [cytoplasm]. Probable vacuolar amino acid transporter YPQ3 (PQ-loop repeat-containing protein 3) (Protein RTC2) (Restriction of telomere capping protein 2), encoded by RTC2 [YBR147W] or YPQ2 [YDR352W]. added after new annotation (PR #142)
- L-isoleucine [vacuole] <=> L-isoleucine [cytoplasm]. L-isoleucine transport, encoded by ATG22 [YCL038C]. PMID 17021250. MetaNetX MNXR100824.
- H+ [vacuole] + L-isoleucine [cytoplasm] => H+ [cytoplasm] + L-isoleucine [vacuole]. L-isoleucine transport, encoded by AVT1 [YJR001W]. PMID 11274162. MetaNetX MNXR100825.
- H+ [vacuole] + L-isoleucine [vacuole] => H+ [cytoplasm] + L-isoleucine [cytoplasm]. L-isoleucine transport, encoded by AVT3 [YKL146W] or AVT4 [YNL101W]. PMID 11274162. MetaNetX MNXR100822.
- L-leucine [vacuole] <=> L-leucine [cytoplasm]. L-leucine transport, vacuoluar, encoded by ATG22 [YCL038C]. PMID 17021250. MetaNetX MNXR101057.
- H+ [vacuole] + L-leucine [cytoplasm] => H+ [cytoplasm] + L-leucine [vacuole]. L-leucine transport, vacuoluar, encoded by AVT1 [YJR001W]. PMID 11274162. MetaNetX MNXR101058.
- H+ [vacuole] + L-leucine [vacuole] => H+ [cytoplasm] + L-leucine [cytoplasm]. L-leucine transport, vacuoluar, encoded by AVT3 [YKL146W] or AVT4 [YNL101W]. PMID 11274162. MetaNetX MNXR101055.
- H+ [vacuole] + L-lysine [cytoplasm] => H+ [cytoplasm] + L-lysine [vacuole]. L-lysine transport, encoded by YPQ1 [YOL092W] or VBA2 [YBR293W] or VBA3 [YCL069W] or VBA1 [YMR088C]. PMID 15572352. MetaNetX MNXR101267.
- L-lysine [vacuole] <=> L-lysine [cytoplasm]. Probable vacuolar amino acid transporter YPQ3 (PQ-loop repeat-containing protein 3) (Protein RTC2) (Restriction of telomere capping protein 2), encoded by RTC2 [YBR147W] or YPQ2 [YDR352W]. added after new annotation (PR #142)
- L-tyrosine [vacuole] <=> L-tyrosine [cytoplasm]. L-tyrosine transport, encoded by ATG22 [YCL038C]. PMID 17021250. MetaNetX MNXR105002.
- H+ [vacuole] + L-tyrosine [cytoplasm] => H+ [cytoplasm] + L-tyrosine [vacuole]. L-tyrosine transport, encoded by VBA2 [YBR293W] or AVT1 [YJR001W]. PMID 15572352. MetaNetX MNXR105005.
- H+ [vacuole] + L-tyrosine [vacuole] => H+ [cytoplasm] + L-tyrosine [cytoplasm]. L-tyrosine transport, encoded by AVT3 [YKL146W] or AVT4 [YNL101W]. PMID 11274162. MetaNetX MNXR105003.

Genes: YCF1, YBT1, BPT1, YPQ1, VBA2, AVT1, AVT3, AVT4, AVT6, ERS1, VBA3, VBA1, ATG22, TPO1, TPO4, TPO2, TPO3, VVS1, PHO91, RTC2, YPQ2, VHC1, PMC1

Subsystem: Transport [c, v]